AGORA2 Streptococcus pneumoniae NP127: Tetrahydrobiopterin metabolism
Organism: Streptococcus pneumoniae NP127
3 reactions and 2 genes.

1. 6, 7-Dihydropteridine Reductase, EC 1.5.1.34
   6,7-dihydrobiopterin + H+ + NADH -> NAD+ + 5,6,7,8-tetrahydrobiopterin  (cytosol)
   Genes: SPAR145_RS06420

2. GTP Cyclohydrolase I, EC 3.5.4.16
   GTP + H2O -> 7,8-dihydroneopterin 3-triphosphate(4-) + Formate + H+  (cytosol)
   Genes: 760886.3.319_1.peg

3. NADPH:6, 7-Dihydropteridine Oxidoreductase Ec:1.5.1.34
   6,7-dihydrobiopterin + H+ + NADPH -> NADP+ + 5,6,7,8-tetrahydrobiopterin  (cytosol)
   Genes: SPAR145_RS06420

Genes: SPAR145_RS06420, 760886.3.319_1.peg